pcSecPichia_NG (edkerk/pcSecYeastSpecies): Reactions with no subsystem (part 50 of 116)
Organism: Komagataella phaffii GS115
18053 reactions and 849 genes.

9582. cardiolipin synthase, yeast-specific, mitochondrial
   CDP-diacylglycerol + Phosphatidylglycerol, yeast-specific => H+ + CMP + Cardiolipin, yeast-specific  (mitochondrion)
   Genes: PAS_chr3_0570

9583. cardiolipin acylhydrolase
   H2O + Cardiolipin, yeast-specific => H+ + Monolysocardiolipin + Average fatty acid  (mitochondrion)
   Genes: PAS_chr2-1_0786

9584. monolysocardiolipin acyltransferase
   Average acyl-CoA + Monolysocardiolipin => CoA + Cardiolipin, yeast-specific  (mitochondrion)
   Genes: PAS_chr3_0845

9585. cardiolipin acylhydrolase
   H2O + Cardiolipin, yeast-specific => H+ + Monolysocardiolipin + Average fatty acid  (mitochondrion)
   Genes: PAS_chr2-1_0242

9586. acylation of GPI inositol at 2 position, GPI-anchor assembly, step 3
   Palmitoyl-CoA + 6-(alpha-D-glucosaminyl)-1-phosphatidyl-1D-myo-inositol => CoA + 6-(alpha-D-glucosaminyl)-O-acyl-1-phosphatidyl-1D-myo-inositol  (endoplasmic reticulum)

9587. nucleoside-diphosphate kinase (ATP:dIDP)
   ATP + dIDP => ADP + dITP  (cytoplasm)
   Genes: PAS_chr2-2_0059

9588. nucleoside-diphosphate kinase (ATP:dIDP)
   ADP + dITP => ATP + dIDP  (cytoplasm)
   Genes: PAS_chr2-2_0059

9589. nucleoside-triphosphatase (ITP)
   H2O + ITP => H+ + Phosphate + IDP  (cytoplasm)
   Genes: PAS_chr1-1_0063

9590. nucleoside-diphosphatase (IDP)
   H2O + IDP => H+ + Phosphate + IMP  (cytoplasm)
   Genes: PAS_chr1-1_0063

9591. adentylate kinase (ITP)
   ADP + IDP => AMP + ITP  (cytoplasm)
   Genes: PAS_chr3_0257

9592. adentylate kinase (ITP)
   AMP + ITP => ADP + IDP  (cytoplasm)
   Genes: PAS_chr3_0257

9593. nucleoside-diphosphate kinase (ATP:IDP)
   ATP + IDP => ADP + ITP  (cytoplasm)
   Genes: PAS_chr2-2_0059

9594. nucleoside-diphosphate kinase (ATP:IDP)
   ADP + ITP => ATP + IDP  (cytoplasm)
   Genes: PAS_chr2-2_0059

9595. fatty-acid--CoA ligase (octadecanoate)
   CoA + ATP + octadecanoate => Diphosphate + AMP + Stearoyl-CoA  (peroxisome)
   Genes: PAS_chr4_0352

9596. peroxisomal acyl-CoA thioesterase
   H2O + Stearoyl-CoA => CoA + H+ + octadecanoate  (peroxisome)
   Genes: PAS_chr2-1_0545

9597. fatty-acid--CoA ligase (octadecanoate)
   CoA + ATP + octadecanoate => Diphosphate + AMP + Stearoyl-CoA  (peroxisome)
   Genes: PAS_chr2-1_0545

9598. acyl-CoA oxidase (octadecanoyl-CoA), peroxisomal
   Oxygen + Stearoyl-CoA => H2O2 + trans-Octadec-2-enoyl-CoA  (peroxisome)
   Genes: PAS_chr1-4_0538

9599. 3-hydroxyacyl-CoA dehydratase (3-hydroxyoctadecanoyl-CoA), peroxisomal
   H2O + trans-Octadec-2-enoyl-CoA => (S)-3-Hydroxyoctadecanoyl-CoA  (peroxisome)
   Genes: PAS_chr2-1_0776

9600. 3-hydroxyacyl-CoA dehydratase (3-hydroxyoctadecanoyl-CoA), peroxisomal
   (S)-3-Hydroxyoctadecanoyl-CoA => H2O + trans-Octadec-2-enoyl-CoA  (peroxisome)
   Genes: PAS_chr2-1_0776

9601. 3-hydroxyacyl-CoA dehydratase (3-hydroxyoctadecanoyl-CoA), peroxisomal
   H2O + trans-Octadec-2-enoyl-CoA => (S)-3-Hydroxyoctadecanoyl-CoA  (peroxisome)
   Genes: PAS_chr4_0338

9602. 3-hydroxyacyl-CoA dehydratase (3-hydroxyoctadecanoyl-CoA), peroxisomal
   (S)-3-Hydroxyoctadecanoyl-CoA => H2O + trans-Octadec-2-enoyl-CoA  (peroxisome)
   Genes: PAS_chr4_0338

9603. 3-hydroxyacyl-CoA dehydrogenase (3-oxooctadecanoyl-CoA), peroxisomal
   NAD+ + (S)-3-Hydroxyoctadecanoyl-CoA => H+ + NADH + 3-Oxooctadecanoyl-CoA  (peroxisome)
   Genes: PAS_chr4_0368

9604. acetyl-CoA acyltransferase (hexadecanoyl-CoA), peroxisomal
   CoA + 3-Oxooctadecanoyl-CoA => Acetyl-CoA + Palmitoyl-CoA  (peroxisome)
   Genes: PAS_chr2-2_0267

9605. peroxisomal acyl-CoA thioesterase
   H2O + Palmitoyl-CoA => CoA + H+ + Hexadecanoate  (peroxisome)
   Genes: PAS_chr2-1_0545

9606. fatty-acid--CoA ligase (hexadecanoate), peroxisomal
   CoA + ATP + Hexadecanoate => Diphosphate + AMP + Palmitoyl-CoA  (peroxisome)
   Genes: PAS_chr4_0352

9607. acyl-CoA oxidase (hexadecanoyl-CoA), peroxisomal
   Oxygen + Palmitoyl-CoA => H2O2 + trans-Hexadec-2-enoyl-CoA  (peroxisome)
   Genes: PAS_chr1-4_0538

9608. 3-hydroxyacyl-CoA dehydratase (3-hydroxyhexadecanoyl-CoA), peroxisomal
   H2O + trans-Hexadec-2-enoyl-CoA => (S)-3-Hydroxyhexadecanoyl-CoA  (peroxisome)
   Genes: PAS_chr2-1_0776

9609. 3-hydroxyacyl-CoA dehydratase (3-hydroxyhexadecanoyl-CoA), peroxisomal
   (S)-3-Hydroxyhexadecanoyl-CoA => H2O + trans-Hexadec-2-enoyl-CoA  (peroxisome)
   Genes: PAS_chr2-1_0776

9610. 3-hydroxyacyl-CoA dehydratase (3-hydroxyhexadecanoyl-CoA), peroxisomal
   H2O + trans-Hexadec-2-enoyl-CoA => (S)-3-Hydroxyhexadecanoyl-CoA  (peroxisome)
   Genes: PAS_chr4_0338

9611. 3-hydroxyacyl-CoA dehydratase (3-hydroxyhexadecanoyl-CoA), peroxisomal
   (S)-3-Hydroxyhexadecanoyl-CoA => H2O + trans-Hexadec-2-enoyl-CoA  (peroxisome)
   Genes: PAS_chr4_0338

9612. 3-hydroxyacyl-CoA dehydrogenase (3-oxohexadecanoyl-CoA), peroxisomal
   NAD+ + (S)-3-Hydroxyhexadecanoyl-CoA => H+ + NADH + 3-Oxohexadecanoyl-CoA  (peroxisome)
   Genes: PAS_chr4_0368

9613. acetyl-CoA acyltransferase (tetradecanoyl-CoA), peroxisomal
   CoA + 3-Oxohexadecanoyl-CoA => Acetyl-CoA + Tetradecanoyl-CoA  (peroxisome)
   Genes: PAS_chr2-2_0267

9614. peroxisomal acyl-CoA thioesterase
   H2O + Tetradecanoyl-CoA => CoA + H+ + tetradecanoate  (peroxisome)
   Genes: PAS_chr2-1_0545

9615. fatty-acid--CoA ligase (tetradecanoate), peroxisomal
   CoA + ATP + tetradecanoate => Diphosphate + AMP + Tetradecanoyl-CoA  (peroxisome)
   Genes: PAS_chr4_0352

9616. acyl-CpA oxidase (tetradecanoyl-CoA), peroxisomal
   Oxygen + Tetradecanoyl-CoA => H2O2 + trans-Tetradec-2-enoyl-CoA  (peroxisome)
   Genes: PAS_chr1-4_0538

9617. 3-hydroxyacyl-CoA dehydratase (3-hydroxytetradecanoyl-CoA), peroxisomal
   H2O + trans-Tetradec-2-enoyl-CoA => (S)-3-Hydroxytetradecanoyl-CoA  (peroxisome)
   Genes: PAS_chr2-1_0776

9618. 3-hydroxyacyl-CoA dehydratase (3-hydroxytetradecanoyl-CoA), peroxisomal
   (S)-3-Hydroxytetradecanoyl-CoA => H2O + trans-Tetradec-2-enoyl-CoA  (peroxisome)
   Genes: PAS_chr2-1_0776

9619. 3-hydroxyacyl-CoA dehydratase (3-hydroxytetradecanoyl-CoA), peroxisomal
   H2O + trans-Tetradec-2-enoyl-CoA => (S)-3-Hydroxytetradecanoyl-CoA  (peroxisome)
   Genes: PAS_chr4_0338

9620. 3-hydroxyacyl-CoA dehydratase (3-hydroxytetradecanoyl-CoA), peroxisomal
   (S)-3-Hydroxytetradecanoyl-CoA => H2O + trans-Tetradec-2-enoyl-CoA  (peroxisome)
   Genes: PAS_chr4_0338

9621. 3-Hydroxyacyl-CoA dehydrogenase (3-oxotetradecanoyl-CoA), peroxisomal
   NAD+ + (S)-3-Hydroxytetradecanoyl-CoA => H+ + NADH + 3-Oxotetradecanoyl-CoA  (peroxisome)
   Genes: PAS_chr4_0368

9622. acetyl-CoA C-acetyltransferase (dodecanoyl), peroxisomal
   CoA + 3-Oxotetradecanoyl-CoA => Acetyl-CoA + Dodecanoyl-CoA  (peroxisome)
   Genes: PAS_chr2-2_0267

9623. peroxisomal acyl-CoA thioesterase
   H2O + Dodecanoyl-CoA => CoA + H+ + Dodecanoate  (peroxisome)
   Genes: PAS_chr2-1_0545

9624. fatty-acid--CoA ligase (dodecanoate), peroxisomal
   CoA + ATP + Dodecanoate => Diphosphate + AMP + Dodecanoyl-CoA  (peroxisome)
   Genes: PAS_chr4_0352

9625. acyl-CoA oxidase (dodecanoyl-CoA), peroxisomal
   Oxygen + Dodecanoyl-CoA => H2O2 + trans-Dodec-2-enoyl-CoA  (peroxisome)
   Genes: PAS_chr1-4_0538

9626. 3-hydroxyacyl-CoA dehydratase (3-hydroxydodecanoyl-CoA), peroxisomal
   H2O + trans-Dodec-2-enoyl-CoA => (S)-3-Hydroxydodecanoyl-CoA  (peroxisome)
   Genes: PAS_chr2-1_0776

9627. 3-hydroxyacyl-CoA dehydratase (3-hydroxydodecanoyl-CoA), peroxisomal
   (S)-3-Hydroxydodecanoyl-CoA => H2O + trans-Dodec-2-enoyl-CoA  (peroxisome)
   Genes: PAS_chr2-1_0776

9628. 3-hydroxyacyl-CoA dehydratase (3-hydroxydodecanoyl-CoA), peroxisomal
   H2O + trans-Dodec-2-enoyl-CoA => (S)-3-Hydroxydodecanoyl-CoA  (peroxisome)
   Genes: PAS_chr4_0338

9629. 3-hydroxyacyl-CoA dehydratase (3-hydroxydodecanoyl-CoA), peroxisomal
   (S)-3-Hydroxydodecanoyl-CoA => H2O + trans-Dodec-2-enoyl-CoA  (peroxisome)
   Genes: PAS_chr4_0338

9630. 3-hydroxyacyl-CoA dehydrogenase (3-oxodecanoyl-CoA), peroxisomal
   NAD+ + (S)-3-Hydroxydodecanoyl-CoA => H+ + NADH + 3-Oxododecanoyl-CoA  (peroxisome)
   Genes: PAS_chr4_0368

9631. acetyl-CoA C-acyltransferase (decanoyl-CoA), peroxisomal
   CoA + 3-Oxododecanoyl-CoA => Acetyl-CoA + Decanoyl-CoA  (peroxisome)
   Genes: PAS_chr2-2_0267

9632. peroxisomal acyl-CoA thioesterase
   H2O + Decanoyl-CoA => CoA + H+ + Decanoate  (peroxisome)
   Genes: PAS_chr2-1_0545

9633. fatty-acid--CoA ligase (decanoate), peroxisomal
   CoA + ATP + Decanoate => Diphosphate + AMP + Decanoyl-CoA  (peroxisome)
   Genes: PAS_chr4_0352

9634. acyl-CoA oxidase (decanoyl-CoA), peroxisomal
   Oxygen + Decanoyl-CoA => H2O2 + trans-Dec-2-enoyl-CoA  (peroxisome)
   Genes: PAS_chr1-4_0538

9635. 3-hydroxyacyl-CoA dehydratase (3-hydroxydecanoyl-CoA), peroxisomal
   H2O + trans-Dec-2-enoyl-CoA => (S)-3-Hydroxydecanoyl-CoA  (peroxisome)
   Genes: PAS_chr2-1_0776

9636. 3-hydroxyacyl-CoA dehydratase (3-hydroxydecanoyl-CoA), peroxisomal
   (S)-3-Hydroxydecanoyl-CoA => H2O + trans-Dec-2-enoyl-CoA  (peroxisome)
   Genes: PAS_chr2-1_0776

9637. 3-hydroxyacyl-CoA dehydratase (3-hydroxydecanoyl-CoA), peroxisomal
   H2O + trans-Dec-2-enoyl-CoA => (S)-3-Hydroxydecanoyl-CoA  (peroxisome)
   Genes: PAS_chr4_0338

9638. 3-hydroxyacyl-CoA dehydratase (3-hydroxydecanoyl-CoA), peroxisomal
   (S)-3-Hydroxydecanoyl-CoA => H2O + trans-Dec-2-enoyl-CoA  (peroxisome)
   Genes: PAS_chr4_0338

9639. 3-hydroxyacyl-CoA dehydrogenase (3-oxodecanoyl-CoA), peroxisomal
   NAD+ + (S)-3-Hydroxydecanoyl-CoA => H+ + NADH + 3-Oxodecanoyl-CoA  (peroxisome)
   Genes: PAS_chr4_0368

9640. acetyl-CoA C-acetyltransferase (octanoyl-CoA), peroxisomal
   CoA + 3-Oxodecanoyl-CoA => Acetyl-CoA + Octanoyl-CoA  (peroxisome)
   Genes: PAS_chr2-2_0267

9641. peroxisomal acyl-CoA thioesterase
   H2O + Octanoyl-CoA => CoA + H+ + octanoate  (peroxisome)
   Genes: PAS_chr2-1_0545

9642. fatty-acid--CoA ligase (octanoate), peroxisomal
   CoA + ATP + octanoate => Diphosphate + AMP + Octanoyl-CoA  (peroxisome)
   Genes: PAS_chr4_0352

9643. Octanoyl-CoA:oxygen 2-oxidoreductase
   Oxygen + Octanoyl-CoA => H2O2 + trans-Oct-2-enoyl-CoA  (peroxisome)
   Genes: PAS_chr1-4_0538

9644. 3-hydroxyacyl-CoA dehydratase (3-hydroxyoctanoyl-CoA)
   H2O + trans-Oct-2-enoyl-CoA => (S)-Hydroxyoctanoyl-CoA  (peroxisome)
   Genes: PAS_chr2-1_0776

9645. 3-hydroxyacyl-CoA dehydrogenase (3-oxooctanoyl-CoA)
   NAD+ + (S)-Hydroxyoctanoyl-CoA => H+ + NADH + 3-Oxooctanoyl-CoA  (peroxisome)
   Genes: PAS_chr4_0368

9646. acetyl-CoA C-acyltransferase (hexanoyl-CoA) (r)
   CoA + 3-Oxooctanoyl-CoA => Acetyl-CoA + Hexanoyl-CoA  (peroxisome)
   Genes: PAS_chr2-1_0776

9647. Hexanoyl-CoA:(acceptor) 2,3-oxidoreductase
   Oxygen + Hexanoyl-CoA => H2O2 + trans-Hex-2-enoyl-CoA  (peroxisome)
   Genes: PAS_chr1-4_0538

9648. 3-hydroxyacyl-CoA dehydratase (3-hydroxyhexanoyl-CoA)
   H2O + trans-Hex-2-enoyl-CoA => (S)-Hydroxyhexanoyl-CoA  (peroxisome)
   Genes: PAS_chr2-1_0776

9649. 3-hydroxyacyl-CoA dehydrogenase (3-oxohexanoyl-CoA)
   NAD+ + (S)-Hydroxyhexanoyl-CoA => H+ + NADH + 3-Oxohexanoyl-CoA  (peroxisome)
   Genes: PAS_chr4_0368

9650. acetyl-CoA C-acyltransferase (butanoyl-CoA) (r)
   CoA + 3-Oxohexanoyl-CoA => Acetyl-CoA + Butanoyl-CoA  (peroxisome)
   Genes: PAS_chr2-2_0267

9651. Butanoyl-CoA:oxygen 2-oxidoreductase
   Oxygen + Butanoyl-CoA => H2O2 + Crotonoyl-CoA  (peroxisome)
   Genes: PAS_chr1-4_0538

9652. 3-hydroxyacyl-CoA dehydratase (3-hydroxybutanoyl-CoA) (perioxisome)
   H2O + Crotonoyl-CoA => (S)-3-Hydroxybutanoyl-CoA  (peroxisome)
   Genes: PAS_chr2-1_0776

9653. 3-hydroxyacyl-CoA dehydrogenase (acetoacetyl-CoA) (peroxisome)
   NAD+ + (S)-3-Hydroxybutanoyl-CoA => Acetoacetyl-CoA + H+ + NADH  (peroxisome)
   Genes: PAS_chr4_0368

9654. 3-hydroxyacyl-CoA dehydrogenase (acetoacetyl-CoA) (peroxisome)
   NAD+ + (S)-3-Hydroxybutanoyl-CoA => Acetoacetyl-CoA + H+ + NADH  (peroxisome)
   Genes: PAS_chr4_0988

9655. 3-hydroxyacyl-CoA dehydratase (3-hydroxybutanoyl-CoA) (perioxisome)
   H2O + Crotonoyl-CoA => (S)-3-Hydroxybutanoyl-CoA  (peroxisome)
   Genes: PAS_chr4_0338

9656. 3-hydroxyacyl-CoA dehydrogenase (3-oxohexanoyl-CoA)
   NAD+ + (S)-Hydroxyhexanoyl-CoA => H+ + NADH + 3-Oxohexanoyl-CoA  (peroxisome)
   Genes: PAS_chr4_0988

9657. 3-hydroxyacyl-CoA dehydratase (3-hydroxyhexanoyl-CoA)
   H2O + trans-Hex-2-enoyl-CoA => (S)-Hydroxyhexanoyl-CoA  (peroxisome)
   Genes: PAS_chr4_0338

9658. acetyl-CoA C-acyltransferase (hexanoyl-CoA) (r)
   CoA + 3-Oxooctanoyl-CoA => Acetyl-CoA + Hexanoyl-CoA  (peroxisome)
   Genes: PAS_chr1-3_0016

9659. 3-hydroxyacyl-CoA dehydrogenase (3-oxooctanoyl-CoA)
   NAD+ + (S)-Hydroxyoctanoyl-CoA => H+ + NADH + 3-Oxooctanoyl-CoA  (peroxisome)
   Genes: PAS_chr4_0988

9660. 3-hydroxyacyl-CoA dehydratase (3-hydroxyoctanoyl-CoA)
   H2O + trans-Oct-2-enoyl-CoA => (S)-Hydroxyoctanoyl-CoA  (peroxisome)
   Genes: PAS_chr4_0338

9661. acetyl-CoA C-acetyltransferase (octanoyl-CoA), peroxisomal
   CoA + 3-Oxodecanoyl-CoA => Acetyl-CoA + Octanoyl-CoA  (peroxisome)
   Genes: PAS_chr2-1_0776

9662. acetyl-CoA C-acetyltransferase (octanoyl-CoA), peroxisomal
   CoA + 3-Oxodecanoyl-CoA => Acetyl-CoA + Octanoyl-CoA  (peroxisome)
   Genes: PAS_chr1-3_0016

9663. 3-hydroxyacyl-CoA dehydrogenase (3-oxodecanoyl-CoA), peroxisomal
   H+ + NADH + 3-Oxodecanoyl-CoA => NAD+ + (S)-3-Hydroxydecanoyl-CoA  (peroxisome)
   Genes: PAS_chr4_0368

9664. 3-hydroxyacyl-CoA dehydrogenase (3-oxodecanoyl-CoA), peroxisomal
   NAD+ + (S)-3-Hydroxydecanoyl-CoA => H+ + NADH + 3-Oxodecanoyl-CoA  (peroxisome)
   Genes: PAS_chr4_0988

9665. 3-hydroxyacyl-CoA dehydrogenase (3-oxodecanoyl-CoA), peroxisomal
   H+ + NADH + 3-Oxodecanoyl-CoA => NAD+ + (S)-3-Hydroxydecanoyl-CoA  (peroxisome)
   Genes: PAS_chr4_0988

9666. 3-hydroxyacyl-CoA dehydrogenase (3-oxodecanoyl-CoA), peroxisomal
   NAD+ + (S)-3-Hydroxydecanoyl-CoA => H+ + NADH + 3-Oxodecanoyl-CoA  (peroxisome)
   Genes: PAS_chr2-1_0776

9667. 3-hydroxyacyl-CoA dehydrogenase (3-oxodecanoyl-CoA), peroxisomal
   H+ + NADH + 3-Oxodecanoyl-CoA => NAD+ + (S)-3-Hydroxydecanoyl-CoA  (peroxisome)
   Genes: PAS_chr2-1_0776

9668. acetyl-CoA C-acyltransferase (decanoyl-CoA), peroxisomal
   CoA + 3-Oxododecanoyl-CoA => Acetyl-CoA + Decanoyl-CoA  (peroxisome)
   Genes: PAS_chr2-1_0776

9669. acetyl-CoA C-acyltransferase (decanoyl-CoA), peroxisomal
   CoA + 3-Oxododecanoyl-CoA => Acetyl-CoA + Decanoyl-CoA  (peroxisome)
   Genes: PAS_chr1-3_0016

9670. 3-hydroxyacyl-CoA dehydrogenase (3-oxodecanoyl-CoA), peroxisomal
   H+ + NADH + 3-Oxododecanoyl-CoA => NAD+ + (S)-3-Hydroxydodecanoyl-CoA  (peroxisome)
   Genes: PAS_chr4_0368

9671. 3-hydroxyacyl-CoA dehydrogenase (3-oxodecanoyl-CoA), peroxisomal
   NAD+ + (S)-3-Hydroxydodecanoyl-CoA => H+ + NADH + 3-Oxododecanoyl-CoA  (peroxisome)
   Genes: PAS_chr4_0988

9672. 3-hydroxyacyl-CoA dehydrogenase (3-oxodecanoyl-CoA), peroxisomal
   H+ + NADH + 3-Oxododecanoyl-CoA => NAD+ + (S)-3-Hydroxydodecanoyl-CoA  (peroxisome)
   Genes: PAS_chr4_0988

9673. 3-hydroxyacyl-CoA dehydrogenase (3-oxodecanoyl-CoA), peroxisomal
   NAD+ + (S)-3-Hydroxydodecanoyl-CoA => H+ + NADH + 3-Oxododecanoyl-CoA  (peroxisome)
   Genes: PAS_chr2-1_0776

9674. 3-hydroxyacyl-CoA dehydrogenase (3-oxodecanoyl-CoA), peroxisomal
   H+ + NADH + 3-Oxododecanoyl-CoA => NAD+ + (S)-3-Hydroxydodecanoyl-CoA  (peroxisome)
   Genes: PAS_chr2-1_0776

9675. acetyl-CoA C-acetyltransferase (dodecanoyl), peroxisomal
   CoA + 3-Oxotetradecanoyl-CoA => Acetyl-CoA + Dodecanoyl-CoA  (peroxisome)
   Genes: PAS_chr2-1_0776

9676. acetyl-CoA C-acetyltransferase (dodecanoyl), peroxisomal
   CoA + 3-Oxotetradecanoyl-CoA => Acetyl-CoA + Dodecanoyl-CoA  (peroxisome)
   Genes: PAS_chr1-3_0016

9677. 3-Hydroxyacyl-CoA dehydrogenase (3-oxotetradecanoyl-CoA), peroxisomal
   H+ + NADH + 3-Oxotetradecanoyl-CoA => NAD+ + (S)-3-Hydroxytetradecanoyl-CoA  (peroxisome)
   Genes: PAS_chr4_0368

9678. 3-Hydroxyacyl-CoA dehydrogenase (3-oxotetradecanoyl-CoA), peroxisomal
   NAD+ + (S)-3-Hydroxytetradecanoyl-CoA => H+ + NADH + 3-Oxotetradecanoyl-CoA  (peroxisome)
   Genes: PAS_chr4_0988

9679. 3-Hydroxyacyl-CoA dehydrogenase (3-oxotetradecanoyl-CoA), peroxisomal
   H+ + NADH + 3-Oxotetradecanoyl-CoA => NAD+ + (S)-3-Hydroxytetradecanoyl-CoA  (peroxisome)
   Genes: PAS_chr4_0988

9680. 3-Hydroxyacyl-CoA dehydrogenase (3-oxotetradecanoyl-CoA), peroxisomal
   NAD+ + (S)-3-Hydroxytetradecanoyl-CoA => H+ + NADH + 3-Oxotetradecanoyl-CoA  (peroxisome)
   Genes: PAS_chr2-1_0776

9681. 3-Hydroxyacyl-CoA dehydrogenase (3-oxotetradecanoyl-CoA), peroxisomal
   H+ + NADH + 3-Oxotetradecanoyl-CoA => NAD+ + (S)-3-Hydroxytetradecanoyl-CoA  (peroxisome)
   Genes: PAS_chr2-1_0776

9682. acetyl-CoA acyltransferase (tetradecanoyl-CoA), peroxisomal
   CoA + 3-Oxohexadecanoyl-CoA => Acetyl-CoA + Tetradecanoyl-CoA  (peroxisome)
   Genes: PAS_chr2-1_0776

9683. acetyl-CoA acyltransferase (tetradecanoyl-CoA), peroxisomal
   CoA + 3-Oxohexadecanoyl-CoA => Acetyl-CoA + Tetradecanoyl-CoA  (peroxisome)
   Genes: PAS_chr1-3_0016

9684. 3-hydroxyacyl-CoA dehydrogenase (3-oxohexadecanoyl-CoA), peroxisomal
   H+ + NADH + 3-Oxohexadecanoyl-CoA => NAD+ + (S)-3-Hydroxyhexadecanoyl-CoA  (peroxisome)
   Genes: PAS_chr4_0368

9685. 3-hydroxyacyl-CoA dehydrogenase (3-oxohexadecanoyl-CoA), peroxisomal
   NAD+ + (S)-3-Hydroxyhexadecanoyl-CoA => H+ + NADH + 3-Oxohexadecanoyl-CoA  (peroxisome)
   Genes: PAS_chr4_0988

9686. 3-hydroxyacyl-CoA dehydrogenase (3-oxohexadecanoyl-CoA), peroxisomal
   H+ + NADH + 3-Oxohexadecanoyl-CoA => NAD+ + (S)-3-Hydroxyhexadecanoyl-CoA  (peroxisome)
   Genes: PAS_chr4_0988

9687. 3-hydroxyacyl-CoA dehydrogenase (3-oxohexadecanoyl-CoA), peroxisomal
   NAD+ + (S)-3-Hydroxyhexadecanoyl-CoA => H+ + NADH + 3-Oxohexadecanoyl-CoA  (peroxisome)
   Genes: PAS_chr2-1_0776

9688. 3-hydroxyacyl-CoA dehydrogenase (3-oxohexadecanoyl-CoA), peroxisomal
   H+ + NADH + 3-Oxohexadecanoyl-CoA => NAD+ + (S)-3-Hydroxyhexadecanoyl-CoA  (peroxisome)
   Genes: PAS_chr2-1_0776

9689. acetyl-CoA acyltransferase (hexadecanoyl-CoA), peroxisomal
   CoA + 3-Oxooctadecanoyl-CoA => Acetyl-CoA + Palmitoyl-CoA  (peroxisome)
   Genes: PAS_chr2-1_0776

9690. acetyl-CoA acyltransferase (hexadecanoyl-CoA), peroxisomal
   CoA + 3-Oxooctadecanoyl-CoA => Acetyl-CoA + Palmitoyl-CoA  (peroxisome)
   Genes: PAS_chr1-3_0016

9691. 3-hydroxyacyl-CoA dehydrogenase (3-oxooctadecanoyl-CoA), peroxisomal
   H+ + NADH + 3-Oxooctadecanoyl-CoA => NAD+ + (S)-3-Hydroxyoctadecanoyl-CoA  (peroxisome)
   Genes: PAS_chr4_0368

9692. 3-hydroxyacyl-CoA dehydrogenase (3-oxooctadecanoyl-CoA), peroxisomal
   NAD+ + (S)-3-Hydroxyoctadecanoyl-CoA => H+ + NADH + 3-Oxooctadecanoyl-CoA  (peroxisome)
   Genes: PAS_chr4_0988

9693. 3-hydroxyacyl-CoA dehydrogenase (3-oxooctadecanoyl-CoA), peroxisomal
   H+ + NADH + 3-Oxooctadecanoyl-CoA => NAD+ + (S)-3-Hydroxyoctadecanoyl-CoA  (peroxisome)
   Genes: PAS_chr4_0988

9694. 3-hydroxyacyl-CoA dehydrogenase (3-oxooctadecanoyl-CoA), peroxisomal
   NAD+ + (S)-3-Hydroxyoctadecanoyl-CoA => H+ + NADH + 3-Oxooctadecanoyl-CoA  (peroxisome)
   Genes: PAS_chr2-1_0776

9695. 3-hydroxyacyl-CoA dehydrogenase (3-oxooctadecanoyl-CoA), peroxisomal
   H+ + NADH + 3-Oxooctadecanoyl-CoA => NAD+ + (S)-3-Hydroxyoctadecanoyl-CoA  (peroxisome)
   Genes: PAS_chr2-1_0776

9696. fatty-acid--CoA ligase (octadecenoate)
   CoA + ATP + octadecenoate => Diphosphate + AMP + Octadecenoyl-CoA  (peroxisome)
   Genes: PAS_chr4_0352

9697. peroxisomal acyl-CoA thioesterase (C18:1)
   H2O + Octadecenoyl-CoA => CoA + H+ + octadecenoate  (peroxisome)
   Genes: PAS_chr2-1_0545

9698. fatty-acid--CoA ligase (octadecenoate)
   CoA + ATP + octadecenoate => Diphosphate + AMP + Octadecenoyl-CoA  (peroxisome)
   Genes: PAS_chr2-1_0545

9699. Fatty acid oxidation
   8 Oxygen + 8 H2O + 8 CoA + 8 NAD+ + NADPH + Octadecenoyl-CoA => 8 H2O2 + 9 Acetyl-CoA + 7 H+ + 8 NADH + NADP  (peroxisome)
   Genes: PAS_chr1-4_0538

9700. Fatty acid oxidation
   8 Oxygen + 8 H2O + 8 CoA + 8 NAD+ + NADPH + Octadecenoyl-CoA => 8 H2O2 + 9 Acetyl-CoA + 7 H+ + 8 NADH + NADP  (peroxisome)
   Genes: PAS_chr1-4_0663

9701. Fatty acid oxidation
   8 Oxygen + 8 H2O + 8 CoA + 8 NAD+ + NADPH + Octadecenoyl-CoA => 8 H2O2 + 9 Acetyl-CoA + 7 H+ + 8 NADH + NADP  (peroxisome)
   Genes: PAS_chr3_0975

9702. Fatty acid oxidation
   8 Oxygen + 8 H2O + 8 CoA + 8 NAD+ + NADPH + Octadecenoyl-CoA => 8 H2O2 + 9 Acetyl-CoA + 7 H+ + 8 NADH + NADP  (peroxisome)
   Genes: PAS_chr2-2_0267

9703. Fatty acid oxidation
   8 Oxygen + 8 H2O + 8 CoA + 8 NAD+ + NADPH + Octadecenoyl-CoA => 8 H2O2 + 9 Acetyl-CoA + 7 H+ + 8 NADH + NADP  (peroxisome)
   Genes: PAS_chr2-1_0776

9704. Fatty acid oxidation
   7 Oxygen + 8 H2O + 8 CoA + 8 NAD+ + Octadecenoyl-CoA => 7 H2O2 + 9 Acetyl-CoA + 8 H+ + 8 NADH  (peroxisome)
   Genes: PAS_chr1-4_0538

9705. Fatty acid oxidation
   7 Oxygen + 8 H2O + 8 CoA + 8 NAD+ + Octadecenoyl-CoA => 7 H2O2 + 9 Acetyl-CoA + 8 H+ + 8 NADH  (peroxisome)
   Genes: PAS_chr1-4_0663

9706. Fatty acid oxidation
   7 Oxygen + 8 H2O + 8 CoA + 8 NAD+ + Octadecenoyl-CoA => 7 H2O2 + 9 Acetyl-CoA + 8 H+ + 8 NADH  (peroxisome)
   Genes: PAS_chr2-2_0267

9707. Fatty acid oxidation
   7 Oxygen + 8 H2O + 8 CoA + 8 NAD+ + Octadecenoyl-CoA => 7 H2O2 + 9 Acetyl-CoA + 8 H+ + 8 NADH  (peroxisome)
   Genes: PAS_chr2-1_0776

9708. fatty-acid--CoA ligase (octadecynoate)
   CoA + ATP + octadecadienoate => Diphosphate + AMP + Octadecynoyl-CoA  (peroxisome)
   Genes: PAS_chr4_0352

9709. peroxisomal acyl-CoA thioesterase (C18:2)
   H2O + Octadecynoyl-CoA => CoA + H+ + octadecadienoate  (peroxisome)
   Genes: PAS_chr2-1_0545

9710. fatty-acid--CoA ligase (octadecynoate)
   CoA + ATP + octadecadienoate => Diphosphate + AMP + Octadecynoyl-CoA  (peroxisome)
   Genes: PAS_chr2-1_0545

9711. Fatty acid oxidation
   8 Oxygen + 8 H2O + 8 CoA + 8 NAD+ + Octadecynoyl-CoA + 2 NADPH => 8 H2O2 + 9 Acetyl-CoA + 6 H+ + 8 NADH + 2 NADP  (peroxisome)
   Genes: PAS_chr1-4_0538

9712. Fatty acid oxidation
   8 Oxygen + 8 H2O + 8 CoA + 8 NAD+ + Octadecynoyl-CoA + 2 NADPH => 8 H2O2 + 9 Acetyl-CoA + 6 H+ + 8 NADH + 2 NADP  (peroxisome)
   Genes: PAS_chr1-4_0663

9713. Fatty acid oxidation
   8 Oxygen + 8 H2O + 8 CoA + 8 NAD+ + Octadecynoyl-CoA + 2 NADPH => 8 H2O2 + 9 Acetyl-CoA + 6 H+ + 8 NADH + 2 NADP  (peroxisome)
   Genes: PAS_chr3_0975

9714. Fatty acid oxidation
   8 Oxygen + 8 H2O + 8 CoA + 8 NAD+ + Octadecynoyl-CoA + 2 NADPH => 8 H2O2 + 9 Acetyl-CoA + 6 H+ + 8 NADH + 2 NADP  (peroxisome)
   Genes: PAS_chr2-2_0267

9715. Fatty acid oxidation
   8 Oxygen + 8 H2O + 8 CoA + 8 NAD+ + Octadecynoyl-CoA + 2 NADPH => 8 H2O2 + 9 Acetyl-CoA + 6 H+ + 8 NADH + 2 NADP  (peroxisome)
   Genes: PAS_chr2-1_0776

9716. Fatty acid oxidation
   7 Oxygen + 8 H2O + 8 CoA + 8 NAD+ + Octadecynoyl-CoA + NADPH => 7 H2O2 + 9 Acetyl-CoA + 7 H+ + 8 NADH + NADP  (peroxisome)
   Genes: PAS_chr1-4_0538

9717. Fatty acid oxidation
   7 Oxygen + 8 H2O + 8 CoA + 8 NAD+ + Octadecynoyl-CoA + NADPH => 7 H2O2 + 9 Acetyl-CoA + 7 H+ + 8 NADH + NADP  (peroxisome)
   Genes: PAS_chr1-4_0663

9718. Fatty acid oxidation
   7 Oxygen + 8 H2O + 8 CoA + 8 NAD+ + Octadecynoyl-CoA + NADPH => 7 H2O2 + 9 Acetyl-CoA + 7 H+ + 8 NADH + NADP  (peroxisome)
   Genes: PAS_chr3_0975

9719. Fatty acid oxidation
   7 Oxygen + 8 H2O + 8 CoA + 8 NAD+ + Octadecynoyl-CoA + NADPH => 7 H2O2 + 9 Acetyl-CoA + 7 H+ + 8 NADH + NADP  (peroxisome)
   Genes: PAS_chr2-2_0267

9720. Fatty acid oxidation
   7 Oxygen + 8 H2O + 8 CoA + 8 NAD+ + Octadecynoyl-CoA + NADPH => 7 H2O2 + 9 Acetyl-CoA + 7 H+ + 8 NADH + NADP  (peroxisome)
   Genes: PAS_chr2-1_0776

9721. Fatty acid oxidation
   6 Oxygen + 8 H2O + 8 CoA + 8 NAD+ + Octadecynoyl-CoA => 6 H2O2 + 9 Acetyl-CoA + 8 H+ + 8 NADH  (peroxisome)
   Genes: PAS_chr1-4_0538

9722. Fatty acid oxidation
   6 Oxygen + 8 H2O + 8 CoA + 8 NAD+ + Octadecynoyl-CoA => 6 H2O2 + 9 Acetyl-CoA + 8 H+ + 8 NADH  (peroxisome)
   Genes: PAS_chr1-4_0663

9723. Fatty acid oxidation
   6 Oxygen + 8 H2O + 8 CoA + 8 NAD+ + Octadecynoyl-CoA => 6 H2O2 + 9 Acetyl-CoA + 8 H+ + 8 NADH  (peroxisome)
   Genes: PAS_chr2-2_0267

9724. Fatty acid oxidation
   6 Oxygen + 8 H2O + 8 CoA + 8 NAD+ + Octadecynoyl-CoA => 6 H2O2 + 9 Acetyl-CoA + 8 H+ + 8 NADH  (peroxisome)
   Genes: PAS_chr2-1_0776

9725. fatty-acid--CoA ligase (octadecatrienoate)
   CoA + ATP + (9Z,12Z,15Z)-Octadecatrienoic acid => Diphosphate + AMP + (9Z,12Z,15Z)-Octadecatrienoyl-CoA  (peroxisome)
   Genes: PAS_chr4_0352

9726. peroxisomal acyl-CoA thioesterase (C18:3)
   H2O + (9Z,12Z,15Z)-Octadecatrienoyl-CoA => CoA + H+ + (9Z,12Z,15Z)-Octadecatrienoic acid  (peroxisome)
   Genes: PAS_chr2-1_0545

9727. fatty-acid--CoA ligase (octadecatrienoate)
   CoA + ATP + (9Z,12Z,15Z)-Octadecatrienoic acid => Diphosphate + AMP + (9Z,12Z,15Z)-Octadecatrienoyl-CoA  (peroxisome)
   Genes: PAS_chr2-1_0545

9728. peroxisomal acyl-CoA thioesterase (C14:1)
   H2O + Tetradecenoyl-CoA => CoA + H+ + tetradecenoate  (peroxisome)
   Genes: PAS_chr2-1_0545

9729. fatty-acid--CoA ligase (tetradecenoate), peroxisomal
   CoA + ATP + tetradecenoate => Diphosphate + AMP + Tetradecenoyl-CoA  (peroxisome)
   Genes: PAS_chr4_0352

9730. fatty acid oxidation
   6 Oxygen + 6 H2O + 6 CoA + 6 NAD+ + NADPH + Tetradecenoyl-CoA => 6 H2O2 + 7 Acetyl-CoA + 5 H+ + 6 NADH + NADP  (peroxisome)
   Genes: PAS_chr1-4_0538

9731. fatty acid oxidation
   6 Oxygen + 6 H2O + 6 CoA + 6 NAD+ + NADPH + Tetradecenoyl-CoA => 6 H2O2 + 7 Acetyl-CoA + 5 H+ + 6 NADH + NADP  (peroxisome)
   Genes: PAS_chr1-4_0663

9732. fatty acid oxidation
   6 Oxygen + 6 H2O + 6 CoA + 6 NAD+ + NADPH + Tetradecenoyl-CoA => 6 H2O2 + 7 Acetyl-CoA + 5 H+ + 6 NADH + NADP  (peroxisome)
   Genes: PAS_chr3_0975

9733. fatty acid oxidation
   6 Oxygen + 6 H2O + 6 CoA + 6 NAD+ + NADPH + Tetradecenoyl-CoA => 6 H2O2 + 7 Acetyl-CoA + 5 H+ + 6 NADH + NADP  (peroxisome)
   Genes: PAS_chr2-2_0267

9734. fatty acid oxidation
   6 Oxygen + 6 H2O + 6 CoA + 6 NAD+ + NADPH + Tetradecenoyl-CoA => 6 H2O2 + 7 Acetyl-CoA + 5 H+ + 6 NADH + NADP  (peroxisome)
   Genes: PAS_chr2-1_0776

9735. Fatty acid oxidation
   5 Oxygen + 6 H2O + 6 CoA + 6 NAD+ + Tetradecenoyl-CoA => 5 H2O2 + 7 Acetyl-CoA + 6 H+ + 6 NADH  (peroxisome)
   Genes: PAS_chr1-4_0538

9736. Fatty acid oxidation
   5 Oxygen + 6 H2O + 6 CoA + 6 NAD+ + Tetradecenoyl-CoA => 5 H2O2 + 7 Acetyl-CoA + 6 H+ + 6 NADH  (peroxisome)
   Genes: PAS_chr1-4_0663

9737. Fatty acid oxidation
   5 Oxygen + 6 H2O + 6 CoA + 6 NAD+ + Tetradecenoyl-CoA => 5 H2O2 + 7 Acetyl-CoA + 6 H+ + 6 NADH  (peroxisome)
   Genes: PAS_chr2-2_0267

9738. Fatty acid oxidation
   5 Oxygen + 6 H2O + 6 CoA + 6 NAD+ + Tetradecenoyl-CoA => 5 H2O2 + 7 Acetyl-CoA + 6 H+ + 6 NADH  (peroxisome)
   Genes: PAS_chr2-1_0776

9739. peroxisomal acyl-CoA thioesterase (C16:1)
   H2O + Hexadecenoyl-CoA => CoA + H+ + Hexadecenoate  (peroxisome)
   Genes: PAS_chr2-1_0545

9740. fatty-acid--CoA ligase (hexadecenoate), peroxisomal
   CoA + ATP + Hexadecenoate => Diphosphate + AMP + Hexadecenoyl-CoA  (peroxisome)
   Genes: PAS_chr4_0352

9741. Fatty acid oxidation
   7 Oxygen + 7 H2O + 7 CoA + 7 NAD+ + NADPH + Hexadecenoyl-CoA => 7 H2O2 + 8 Acetyl-CoA + 6 H+ + 7 NADH + NADP  (peroxisome)
   Genes: PAS_chr1-4_0538

9742. Fatty acid oxidation
   7 Oxygen + 7 H2O + 7 CoA + 7 NAD+ + NADPH + Hexadecenoyl-CoA => 7 H2O2 + 8 Acetyl-CoA + 6 H+ + 7 NADH + NADP  (peroxisome)
   Genes: PAS_chr1-4_0663

9743. Fatty acid oxidation
   7 Oxygen + 7 H2O + 7 CoA + 7 NAD+ + NADPH + Hexadecenoyl-CoA => 7 H2O2 + 8 Acetyl-CoA + 6 H+ + 7 NADH + NADP  (peroxisome)
   Genes: PAS_chr3_0975

9744. Fatty acid oxidation
   7 Oxygen + 7 H2O + 7 CoA + 7 NAD+ + NADPH + Hexadecenoyl-CoA => 7 H2O2 + 8 Acetyl-CoA + 6 H+ + 7 NADH + NADP  (peroxisome)
   Genes: PAS_chr2-2_0267

9745. Fatty acid oxidation
   7 Oxygen + 7 H2O + 7 CoA + 7 NAD+ + NADPH + Hexadecenoyl-CoA => 7 H2O2 + 8 Acetyl-CoA + 6 H+ + 7 NADH + NADP  (peroxisome)
   Genes: PAS_chr2-1_0776

9746. Fatty acid oxidation
   6 Oxygen + 7 H2O + 7 CoA + 7 NAD+ + Hexadecenoyl-CoA => 6 H2O2 + 8 Acetyl-CoA + 7 H+ + 7 NADH  (peroxisome)
   Genes: PAS_chr1-4_0538

9747. Fatty acid oxidation
   6 Oxygen + 7 H2O + 7 CoA + 7 NAD+ + Hexadecenoyl-CoA => 6 H2O2 + 8 Acetyl-CoA + 7 H+ + 7 NADH  (peroxisome)
   Genes: PAS_chr1-4_0663

9748. Fatty acid oxidation
   6 Oxygen + 7 H2O + 7 CoA + 7 NAD+ + Hexadecenoyl-CoA => 6 H2O2 + 8 Acetyl-CoA + 7 H+ + 7 NADH  (peroxisome)
   Genes: PAS_chr2-2_0267

9749. Fatty acid oxidation
   6 Oxygen + 7 H2O + 7 CoA + 7 NAD+ + Hexadecenoyl-CoA => 6 H2O2 + 8 Acetyl-CoA + 7 H+ + 7 NADH  (peroxisome)
   Genes: PAS_chr2-1_0776

9750. peroxisomal acyl-CoA thioesterase (c26:0)
   H2O + Hexacosanoyl-CoA => CoA + H+ + hexacosanoate  (peroxisome)
   Genes: PAS_chr2-1_0545

9751. fatty-acid--CoA ligase (n-C26:0), peroxisomal
   CoA + ATP + hexacosanoate => Diphosphate + AMP + Hexacosanoyl-CoA  (peroxisome)
   Genes: PAS_chr1-4_0080

9752. acyl-CoA oxidase (hexacanoyl-CoA), peroxisomal
   Oxygen + Hexacosanoyl-CoA => H2O2 + trans-hexacosa-2-enoyl-CoA  (peroxisome)
   Genes: PAS_chr1-4_0538

9753. 3-hydroxyacyl-CoA dehydratase (3-hydroxyhexacosyl-CoA), peroxisomal
   H2O + trans-hexacosa-2-enoyl-CoA => (S)-3-Hydroxyhexacosyl-CoA  (peroxisome)
   Genes: PAS_chr2-1_0776

9754. 3-hydroxyacyl-CoA dehydratase (3-hydroxyhexacosyl-CoA), peroxisomal
   (S)-3-Hydroxyhexacosyl-CoA => H2O + trans-hexacosa-2-enoyl-CoA  (peroxisome)
   Genes: PAS_chr2-1_0776

9755. 3-hydroxyacyl-CoA dehydratase (3-hydroxyhexacosyl-CoA), peroxisomal
   H2O + trans-hexacosa-2-enoyl-CoA => (S)-3-Hydroxyhexacosyl-CoA  (peroxisome)
   Genes: PAS_chr4_0338

9756. 3-hydroxyacyl-CoA dehydratase (3-hydroxyhexacosyl-CoA), peroxisomal
   (S)-3-Hydroxyhexacosyl-CoA => H2O + trans-hexacosa-2-enoyl-CoA  (peroxisome)
   Genes: PAS_chr4_0338

9757. 3-hydroxyacyl-CoA dehydrogenase (3-oxohexacosyl-CoA), peroxisomal
   NAD+ + (S)-3-Hydroxyhexacosyl-CoA => H+ + NADH + 3-Oxohexacosyl-CoA  (peroxisome)
   Genes: PAS_chr4_0368

9758. acetyl-CoA acyltransferase (tetracosanoyl-CoA), peroxisomal
   CoA + 3-Oxohexacosyl-CoA => Acetyl-CoA + Tetracosanoyl-CoA  (peroxisome)
   Genes: PAS_chr2-2_0267

9759. peroxisomal acyl-CoA thioesterase
   H2O + Tetracosanoyl-CoA => CoA + H+ + tetracosanoate  (peroxisome)
   Genes: PAS_chr2-1_0545

9760. fatty-acid--CoA ligase (n-C24:0), peroxisomal
   CoA + ATP + tetracosanoate => Diphosphate + AMP + Tetracosanoyl-CoA  (peroxisome)
   Genes: PAS_chr1-4_0080

9761. Docosanoyl-CoA[x]:oxygen 2-oxidoreductase
   Oxygen + Tetracosanoyl-CoA => H2O2 + trans-Tetracosa-2-enoyl-CoA  (peroxisome)
   Genes: PAS_chr1-4_0538

9762. 3-hydroxyacyl-CoA dehydratase (3-hydroxyisobutyryl-CoA) (mitochondria)
   H2O + trans-Tetracosa-2-enoyl-CoA => 3-Hydroxytetracosanoyl-CoA  (peroxisome)
   Genes: PAS_chr4_0338

9763. (S)-3-Hydroxydocosanoyl-CoA:NAD+ oxidoreductase
   NAD+ + 3-Hydroxytetracosanoyl-CoA => H+ + NADH + 3-oxotetracosanoyl-CoA  (peroxisome)
   Genes: PAS_chr4_0368

9764. Docosanoyl-CoA:acetyl-CoA C-acyltransferase
   CoA + 3-oxotetracosanoyl-CoA => Acetyl-CoA + Docosanoyl-CoA  (peroxisome)
   Genes: PAS_chr1-4_0538

9765. Docosanoyl-CoA[x]:oxygen 2-oxidoreductase
   Oxygen + Docosanoyl-CoA => H2O2 + trans-Docosa-2-enoyl-CoA  (peroxisome)
   Genes: PAS_chr1-4_0538

9766. (S)-3-Hydroxydocosanoyl-CoA hydro-lyase
   H2O + trans-Docosa-2-enoyl-CoA => 3-Hydroxydocosanoyl-CoA  (peroxisome)
   Genes: PAS_chr4_0338

9767. (S)-3-Hydroxydocosanoyl-CoA:NAD+ oxidoreductase
   NAD+ + 3-Hydroxydocosanoyl-CoA => H+ + NADH + 3-oxodocosanoyl-CoA  (peroxisome)
   Genes: PAS_chr4_0368

9768. Docosanoyl-CoA:acetyl-CoA C-acyltransferase
   CoA + 3-oxodocosanoyl-CoA => Acetyl-CoA + Eicosanoyl-CoA  (peroxisome)
   Genes: PAS_chr1-4_0538

9769. Eicosanoyl-CoA:oxygen 2-oxidoreductase
   Oxygen + Eicosanoyl-CoA => H2O2 + trans-Eicosa-2-enoyl-CoA  (peroxisome)
   Genes: PAS_chr1-4_0538

9770. (S)-3-Hydroxyeicosanoyl-CoA hydro-lyase
   H2O + trans-Eicosa-2-enoyl-CoA => 3-Hydroxyeicosanoyl-CoA  (peroxisome)
   Genes: PAS_chr4_0338

9771. (S)-3-Hydroxyeicosanoyl-CoA:NAD+ oxidoreductase
   NAD+ + 3-Hydroxyeicosanoyl-CoA => H+ + NADH + 3-oxoicosanoyl-CoA  (peroxisome)
   Genes: PAS_chr4_0368

9772. Eicosanoyl-CoA:acetyl-CoA C-acyltransferase
   CoA + 3-oxoicosanoyl-CoA => Acetyl-CoA + Stearoyl-CoA  (peroxisome)
   Genes: PAS_chr1-4_0538

9773. (S)-3-Hydroxyeicosanoyl-CoA:NAD+ oxidoreductase
   NAD+ + 3-Hydroxyeicosanoyl-CoA => H+ + NADH + 3-oxoicosanoyl-CoA  (peroxisome)
   Genes: PAS_chr4_0988

9774. (S)-3-Hydroxydocosanoyl-CoA:NAD+ oxidoreductase
   NAD+ + 3-Hydroxydocosanoyl-CoA => H+ + NADH + 3-oxodocosanoyl-CoA  (peroxisome)
   Genes: PAS_chr4_0988

9775. (S)-3-Hydroxydocosanoyl-CoA:NAD+ oxidoreductase
   NAD+ + 3-Hydroxytetracosanoyl-CoA => H+ + NADH + 3-oxotetracosanoyl-CoA  (peroxisome)
   Genes: PAS_chr4_0988

9776. acetyl-CoA acyltransferase (tetracosanoyl-CoA), peroxisomal
   CoA + 3-Oxohexacosyl-CoA => Acetyl-CoA + Tetracosanoyl-CoA  (peroxisome)
   Genes: PAS_chr2-1_0776

9777. acetyl-CoA acyltransferase (tetracosanoyl-CoA), peroxisomal
   CoA + 3-Oxohexacosyl-CoA => Acetyl-CoA + Tetracosanoyl-CoA  (peroxisome)
   Genes: PAS_chr1-3_0016

9778. 3-hydroxyacyl-CoA dehydrogenase (3-oxohexacosyl-CoA), peroxisomal
   H+ + NADH + 3-Oxohexacosyl-CoA => NAD+ + (S)-3-Hydroxyhexacosyl-CoA  (peroxisome)
   Genes: PAS_chr4_0368

9779. 3-hydroxyacyl-CoA dehydrogenase (3-oxohexacosyl-CoA), peroxisomal
   NAD+ + (S)-3-Hydroxyhexacosyl-CoA => H+ + NADH + 3-Oxohexacosyl-CoA  (peroxisome)
   Genes: PAS_chr4_0988

9780. 3-hydroxyacyl-CoA dehydrogenase (3-oxohexacosyl-CoA), peroxisomal
   H+ + NADH + 3-Oxohexacosyl-CoA => NAD+ + (S)-3-Hydroxyhexacosyl-CoA  (peroxisome)
   Genes: PAS_chr4_0988

9781. 3-hydroxyacyl-CoA dehydrogenase (3-oxohexacosyl-CoA), peroxisomal
   NAD+ + (S)-3-Hydroxyhexacosyl-CoA => H+ + NADH + 3-Oxohexacosyl-CoA  (peroxisome)
   Genes: PAS_chr2-1_0776

9782. 3-hydroxyacyl-CoA dehydrogenase (3-oxohexacosyl-CoA), peroxisomal
   H+ + NADH + 3-Oxohexacosyl-CoA => NAD+ + (S)-3-Hydroxyhexacosyl-CoA  (peroxisome)
   Genes: PAS_chr2-1_0776

9783. 1-diphosphoinositol-2,3,4,5,6-pentakisphosphate diphosphohydrolase
   H2O + 1-diphosinositol pentakisphosphate => 2 H+ + Phosphate + myo-Inositol hexakisphosphate  (cytoplasm)
   Genes: PAS_chr1-1_0005

9784. 1-diphosphoinositol-2,3,4,5,6-pentakisphosphate synthase
   H+ + ATP + myo-Inositol hexakisphosphate => ADP + 1-diphosinositol pentakisphosphate  (cytoplasm)
   Genes: PAS_chr1-1_0005

9785. 1-diphosphoinositol-2,3,4,5,6-pentakisphosphate kinase (1,5-bis(diphospho)inositol-2,3,4,6-tetrakisphosphate forming)
   ATP + 1-diphosinositol pentakisphosphate => ADP + 1,5-bis(diphospho)-1D-myo-inositol 2,3,4,6-tetrakisphosphate  (cytoplasm)
   Genes: PAS_chr1-1_0005

9786. 1,5-bis(diphospho)inositol-2,3,4,6-tetrakisphosphate hydrolase to 1-diphosphoinositol-2,3,4,5,6-pentakisphosphate
   H2O + 1,5-bis(diphospho)-1D-myo-inositol 2,3,4,6-tetrakisphosphate => H+ + Phosphate + 1-diphosinositol pentakisphosphate  (cytoplasm)
   Genes: PAS_chr1-1_0005

9787. 1,5-bis(diphospho)inositol-2,3,4,6-tetrakisphosphate hydrolase (5-diphosphoinositol-1,2,3,4,6-pentakisphosphate forming)
   H2O + 1,5-bis(diphospho)-1D-myo-inositol 2,3,4,6-tetrakisphosphate => H+ + Phosphate + 5-Diphosphoinositol pentakisphosphate  (cytoplasm)
   Genes: PAS_chr1-1_0005

9788. 5-diphosphoinositol-1,2,3,4,6-pentakisphosphate kinase (1,5-bis(diphospho)inositol-2,3,4,6-tetrakisphosphate forming)
   ATP + 5-Diphosphoinositol pentakisphosphate => ADP + 1,5-bis(diphospho)-1D-myo-inositol 2,3,4,6-tetrakisphosphate  (cytoplasm)
   Genes: PAS_chr1-1_0005

9789. 5-diphosphoinositol-1,2,3,4,6-pentakisphosphate kinase (3,5-bis(diphospho)inositol-1,2,4,6-tetrakisphosphate forming)
   ATP + 5-Diphosphoinositol pentakisphosphate => ADP + 3,5-bisdiphosphoinositol-1D-myo-inositol 2,3,4,6-tetrakisphosphate  (cytoplasm)
   Genes: PAS_chr1-1_0005

9790. 3,5-bis(diphospho)inositol-1,2,4,6-tetrakisphosphate hydrolase (3-diphosphoinositol-1,2,4,5,6-pentakisphosphate forming)
   H2O + 3,5-bisdiphosphoinositol-1D-myo-inositol 2,3,4,6-tetrakisphosphate => H+ + Phosphate + 5-diphospho-1D-myo-inositol pentakisphosphate  (cytoplasm)
   Genes: PAS_chr1-1_0005

9791. 3-diphosphoinositol-2,3,4,5,6-pentakisphosphate diphosphohydrolase
   H2O + 5-diphospho-1D-myo-inositol pentakisphosphate => 2 H+ + Phosphate + myo-Inositol hexakisphosphate  (cytoplasm)
   Genes: PAS_chr1-1_0005

9792. 3-diphosphoinositol-2,3,4,5,6-pentakisphosphate synthase
   H+ + ATP + myo-Inositol hexakisphosphate => ADP + 5-diphospho-1D-myo-inositol pentakisphosphate  (cytoplasm)
   Genes: PAS_chr1-1_0005

9793. 3-diphosphoinositol-1,2,4,5,6-pentakisphosphate kinase (3,5-bis(diphospho)inositol-1,2,4,6-tetrakisphosphate forming)
   ATP + 5-diphospho-1D-myo-inositol pentakisphosphate => ADP + 3,5-bisdiphosphoinositol-1D-myo-inositol 2,3,4,6-tetrakisphosphate  (cytoplasm)
   Genes: PAS_chr1-1_0005

9794. 3,5-bis(diphospho)inositol-1,2,4,6-tetrakisphosphate hydrolase (5-diphosphoinositol-1,2,3,4,6-pentakisphosphate forming)
   H2O + 3,5-bisdiphosphoinositol-1D-myo-inositol 2,3,4,6-tetrakisphosphate => H+ + Phosphate + 5-Diphosphoinositol pentakisphosphate  (cytoplasm)
   Genes: PAS_chr1-1_0005

9795. 5-diphosphoinositol-1,2,3,4,6-pentakisphosphate diphosphohydrolase
   H2O + 5-Diphosphoinositol pentakisphosphate => 2 H+ + Phosphate + myo-Inositol hexakisphosphate  (cytoplasm)
   Genes: PAS_chr3_0281

9796. 5-diphosphoinositol-1,2,3,4,6-pentakisphosphate synthase
   H+ + ATP + myo-Inositol hexakisphosphate => ADP + 5-Diphosphoinositol pentakisphosphate  (cytoplasm)
   Genes: PAS_chr1-4_0293

9797. adentylate kinase (ITP), mitochondrial
   AMP + ITP => ADP + IDP  (mitochondrion)
   Genes: PAS_chr2-1_0111

9798. adentylate kinase (ITP), mitochondrial
   ADP + IDP => AMP + ITP  (mitochondrion)
   Genes: PAS_chr2-1_0111

9799. L-allo-threonine dehydrogenase
   NADP + L-Allo-threonine => H+ + NADPH + L-2-Amino-3-oxobutanoate  (cytoplasm)
   Genes: PAS_chr3_0349

9800. L-allo-threonine dehydrogenase
   H+ + NADPH + L-2-Amino-3-oxobutanoate => NADP + L-Allo-threonine  (cytoplasm)
   Genes: PAS_chr3_0349

9801. L-allo-Threonine Aldolase
   L-Allo-threonine => Glycine + Acetaldehyde  (cytoplasm)
   Genes: PAS_chr4_0112

9802. dihydrofolate reductase, mitochondrial
   H+ + NADPH + 7,8-Dihydrofolate => NADP + Tetrahydrofolate  (mitochondrion)
   Genes: PAS_chr1-4_0697